One subsystem of AAA027M14 (joshamilton/Hamilton_acI_2017), a genome-scale metabolic model of an organism or community that the file does not name: 5 reactions and 3 genes.
The model file names no subsystems; reactions are grouped by the subsystem or pathway that their identifiers have in BiGG, VMH, KEGG or MetaCyc, so a group may be only a fragment of its pathway.

1. Undecaprenyl-diphosphate phosphohydrolase, EC 3.6.1.27
   Bactoprenyl diphosphate → Undecaprenylphosphate  (cytosol)
   Genes: AAA027M14_CDS_1659

2. UDPMurAc(oyl-L-Ala-D-gamma-Glu-L-Lys-D-Ala-D-Ala):undecaprenyl-, EC 2.7.8.13
   Undecaprenylphosphate + UDP-N-acetylmuramoyl-L-alanyl-D-glutamyl-6-carboxy-L-lysyl-D-alanyl- D-alanine ⇌ UMP + Undecaprenyl-diphospho-N-acetylmuramoyl-L-alanyl-D-glutamyl-meso-2-6-diaminopimeloyl-D-alanyl-D-alanine  (cytosol)
   Genes: AAA027M14_CDS_1306

3. UDPMurAc(oyl-L-Ala-D-gamma-Glu-L-Lys-D-Ala-D-Ala):undecaprenyl-, EC 2.7.8.13
   Undecaprenylphosphate + UDPMurAc(oyl-L-Ala-D-gamma-Glu-L-Lys-D-Ala-D-Ala) ⇌ UMP + MurAc(oyl-L-Ala-D-gamma-Glu-L-Lys-D-Ala-D-Ala)-diphospho- undecaprenol  (cytosol)
   Genes: AAA027M14_CDS_1306

4. UDP-N-acetylglucosamine-N-acetylmuramyl-(pentapeptide)pyrophosphoryl-undecaprenol N-acetylglucosamine transferase, EC 2.4.1.227
   UDP-N-acetylglucosamine + MurAc(oyl-L-Ala-D-gamma-Glu-L-Lys-D-Ala-D-Ala)-diphospho- undecaprenol ⇌ UDP + Undecaprenyl-diphospho-N-acetylmuramoyl-(N-acetylglucosamine)-L-alanyl-gamma-D-glutamyl-L-lysyl-D-alanyl-D-alanine  (cytosol)
   Genes: AAA027M14_CDS_1303

5. UDP-N-acetylglucosamine-N-acetylmuramyl-(pentapeptide)pyrophosphoryl-undecaprenol N-acetylglucosamine transferase, EC 2.4.1.227
   UDP-N-acetylglucosamine + Undecaprenyl-diphospho-N-acetylmuramoyl-L-alanyl-D-glutamyl-meso-2-6-diaminopimeloyl-D-alanyl-D-alanine ⇌ UDP + Undecaprenyl-diphospho-N-acetylmuramoyl--N-acetylglucosamine-L-ala-D-glu-meso-2-6-diaminopimeloyl-D-ala-D-ala  (cytosol)
   Genes: AAA027M14_CDS_1303

Genes: AAA027M14_CDS_1659, AAA027M14_CDS_1303, AAA027M14_CDS_1306

Subsystem: Peptidoglycan biosynthesis